Pathway: Arginine biosynthesis - Borreliella burgdorferi N40
KEGG pathway bbn00220
Organism: Borreliella burgdorferi N40 (Prokaryotes > Bacteria > Spirochaetota > Borreliella)
Derived from the reference map by orthology, which does not show that the pathway is active here.
Class: Metabolism > Amino acid metabolism

## Reactions
Carbamoyl phosphate => L-Citrulline. Carbamoyl phosphate + L-Ornithine <=> Orthophosphate + L-Citrulline (R01398, EC 2.1.3.3). Catalysed by ornithine carbamoyltransferase: argF (BbuN40_0842).
L-Arginine <=> L-Citrulline. L-Arginine + H2O <=> L-Citrulline + Ammonia (R00552, EC 3.5.3.6). Catalysed by arginine deiminase: arcA (BbuN40_0841).
